Pyrimidine catabolism in Staphylococcus capitis QN1
Subsystem of AGORA2 Staphylococcus capitis QN1, a genome-scale metabolic model of Staphylococcus capitis QN1, version 2.01. It holds 16 reactions and 8 genes.

- dCMP + H2O + H+ -> dUMP + Ammonium in the cytosol. dCMP deaminase irreversible, encoded by g.25284.CDS.611.
- dUMP + H2O -> Deoxyuridine + phosphate in the cytosol. 5-Nucleotidase (dUMP) (EC 3.1.3.5, 3.1.3.89), encoded by g.25284.CDS.1105.
- dCTP + 2 H2O -> dUMP + Ammonium + Diphosphate in the cytosol. dCTP aminohydrolase (dUMP-forming), encoded by g.25284.CDS.312.
- 5,6-dihydrouracil + H2O -> N-carbamoyl-beta-alaninate + H+ in the cytosol. Dihydropyrimidinase (5, 6-Dihydrouracil) (EC 3.5.2.2), encoded by g.25284.CDS.1561.
- dUTP + H2O -> dUMP + H+ + Diphosphate in the cytosol. DUTP Diphosphatase (EC 3.6.1.-, 3.6.1.23, 3.6.1.9), encoded by g.25284.CDS.526.
- H2O + UMP -> phosphate + Uridine in the cytosol. 5-Nucleotidase (UMP) (EC 3.1.3.5), encoded by g.25284.CDS.1105.
- phosphate + Uridine <-> alpha-D-Ribose 1-phosphate + uracil in the cytosol. Pyrimidine-Nucleoside Phosphorylase (Uracil) (EC 2.4.2.2, 2.4.2.3), encoded by g.25284.CDS.1644.
- cytosine + alpha-D-Ribose 1-phosphate <-> Cytidine + phosphate in the cytosol. pyrimidine nucleoside phosphorylase cytosine (EC 2.4.2.2), encoded by g.25284.CDS.1644.
- Cytidine + H2O + H+ -> Ammonium + Uridine in the cytosol. Cytidine Deaminase (EC 3.5.4.5), encoded by ((g.25284.CDS.312)) or ((g.25284.CDS.1989)).
- dCMP + H2O -> Deoxycytidine + phosphate in the cytosol. 5-Nucleotidase (dCMP) (EC 3.1.3.5, 3.1.3.89), encoded by g.25284.CDS.1105.
- Deoxycytidine + H2O + H+ -> Deoxyuridine + Ammonium in the cytosol. Deoxycytidine Deaminase (EC 3.5.4.5), encoded by ((g.25284.CDS.312)) or ((g.25284.CDS.1989)).
- CMP + H2O -> Cytidine + phosphate in the cytosol. 5-Nucleotidase (CMP) (EC 3.1.3.5, 3.1.3.91), encoded by g.25284.CDS.1105.
- dTMP + H2O -> phosphate + Thymidine in the cytosol. 5-Nucleotidase (dTMP) (EC 3.1.3.35, 3.1.3.5, 3.1.3.89), encoded by g.25284.CDS.1105.
- 5,6-dihydrouracil + NAD+ -> H+ + NADH + uracil in the cytosol. 5, 6-Dihydrouracil:NAD+ Oxidoreductase (EC 1.3.1.1), encoded by g.25284.CDS.453.
- H+ + NADH + Thymine -> 5,6-dihydrothymine + NAD+ in the cytosol. 5, 6-Dihydrothymine:NAD+ Oxidoreductase (EC 1.3.1.1), encoded by g.25284.CDS.453.
- 5,6-dihydrothymine + H2O -> 3-Ureidoisobutyrate + H+ in the cytosol. Dihydropyrimidinase (Dihydrothymine) (EC 3.5.2.2), encoded by g.25284.CDS.1561.